One subsystem of output_orthofinder_from_CFT073 (PaulineGHG/aucomana), a genome-scale metabolic model of an organism or community that the file does not name: 4 reactions and 9 genes.

1. Acetolactate synthase isozyme III
   H+ + 2 pyruvate → (S)-2-acetolactate + CO2  (cytosol)
   Genes: (EC042_4147) or (EC042_0080) or (EC042_4026) or (EC042_0079) or (EC042_4025) or (EC042_4146)

2. Ketol-acid reductoisomerase
   (S)-2-acetolactate + NADPH + H+ → (2R)-2,3-dihydroxy-3-methylbutanoate + NADP+  (cytosol)
   Genes: EC042_4152

3. Dihydroxy-acid dehydratase
   (2R)-2,3-dihydroxy-3-methylbutanoate → H2O + 3-methyl-2-oxobutanoate  (cytosol)
   Genes: EC042_4149

4. Branched-chain amino acid aminotransferase
   L-valine + 2-oxoglutarate ⇌ L-glutamate + 3-methyl-2-oxobutanoate  (cytosol)
   Genes: EC042_4148

Genes: EC042_4152, EC042_4147, EC042_0080, EC042_4026, EC042_0079, EC042_4025, EC042_4146, EC042_4148, EC042_4149

Subsystem: L-valine biosynthesis